Fatty Acid Degradation in an organism or community that the file does not name
Subsystem of E3R09 (sirno/niche_expansion_data), a genome-scale metabolic model of an organism or community that the file does not name. It holds 3 reactions and 4 genes.
The model file names no subsystems; reactions are grouped by the subsystem or pathway that their identifiers have in BiGG, VMH, KEGG or MetaCyc, so a group may be only a fragment of its pathway.

1. Acyl-CoA dehydrogenase (butanoyl-CoA) (ACOAD1), EC 1.3.99.2
   Crotonoyl-CoA + H+ + NADH => Butanoyl-CoA + NAD+  (cytosol)
   Genes: SEED_fig_6666666_289261_peg_1795 or SEED_fig_6666666_289261_peg_3627 or SEED_fig_6666666_289261_peg_820

2. Acyl-CoA dehydrogenase (hexanoyl-CoA) (ACOAD2), EC 1.3.1.44
   H+ + Trans-Hex-2-enoyl-CoA + NADH => Hexanoyl-CoA (n-C6:0CoA) + NAD+  (cytosol)
   Genes: SEED_fig_6666666_289261_peg_820

3. Fatty acid  CoA ligase  tetradecanoate (FACOAL140)
   ATP + CoA + Tetradecanoate (n-C14:0) => AMP + Diphosphate + Tetradecanoyl-CoA (n-C14:0CoA)  (cytosol)
   Genes: SEED_fig_6666666_289261_peg_1687

Genes: SEED_fig_6666666_289261_peg_1795, SEED_fig_6666666_289261_peg_3627, SEED_fig_6666666_289261_peg_820, SEED_fig_6666666_289261_peg_1687